De Novo Triacylglycerol Biosynthesis TG(22:0/i-16:0/i-13:0) (PW144030)

Organism: Mus musculus
Category: Metabolic
Propagated by homology from PW037515

Description:
A triglyceride (TG, triacylglycerol, TAG, or triacylglyceride) is an ester derived from glycerol and three fatty acids. Triglycerides are the main constituents of body fat in humans and other animals, as well as vegetable fat. They are also present in the blood to enable the bidirectional transference of adipose fat and blood glucose from the liver, and are a major component of human skin oils. (Wikipedia) De novo biosynthesis of triglycerides is also known as the phosphatidic acid pathway, and it is mainly associated with the liver and adipose tissue. All membrane-localized enzymes are coloured dark green in the image. First, dihydroxyacetone phosphate (or glycerone phosphate) from glycolysis is used by the cytosolic enzyme glycerol-3-phosphate dehydrogenase [NAD(+)] to synthesize sn-glycerol 3-phosphate. Second, the mitochondrial outer membrane enzyme glycerol-3-phosphate acyltransferase esterifies an acyl-group to the sn-1 position of sn-glycerol 3-phosphate to form 1-acyl-sn-glycerol 3-phosphate (lysophosphatidic acid or LPA). The next three steps are localized to the endoplasmic reticulum membrane. The enzyme 1-acyl-sn-glycerol-3-phosphate acyltransferase converts LPA into phosphatidic acid (1,2-diacyl-sn-glycerol 3-phosphate) by esterifying an acyl-group to the sn-2 position of the glycerol backbone. Next, magnesium-dependent phosphatidate phosphatase catalyzes the conversion of phosphatidic acid into diacylglycerol. Last, the enzyme diacylglycerol O-acyltransferase synthesizes triacylglycerol from diacylglycerol and a fatty acyl-CoA.

Reactions among these elements:
1. Dihydroxyacetone phosphate + NADH => Glycerol 3-phosphate + NAD; catalysed by Glycerol-3-phosphate dehydrogenase [NAD(+)], cytoplasmic (Gpd1)
2. Docosanoyl-CoA + Glycerol 3-phosphate => Coenzyme A + LysoPA(22:0/0:0); catalysed by Glycerol-3-phosphate acyltransferase (Gpam)
3. LysoPA(22:0/0:0) + Isohexadecanoyl-CoA => Coenzyme A + PA(22:0/i-16:0); catalysed by 1-Acyl-sn-glycerol-3-phosphate acyltransferase (Agpat2)
4. PA(22:0/i-16:0) + Water => DG(22:0/i-16:0/0:0) + Phosphate; catalysed by Phosphatidate phosphatase (Lpin1)
5. DG(22:0/i-16:0/0:0) + Isotridecanoyl-CoA => TG(22:0/i-16:0/i-13:0) + Coenzyme A; catalysed by Diacylglycerol O-acyltransferase

Proteins:
Glycerol-3-phosphate dehydrogenase [NAD(+)], cytoplasmic (Gpd1, P13707); Glycerol-3-phosphate dehydrogenase [NAD(+)], cytoplasmic (Gpd1, Q5DTS5); Glycerol-3-phosphate acyltransferase; 1-acyl-sn-glycerol-3-phosphate acyltransferase

Genes in the diagram:
Gpam, Agpat1, Lpin1, Dgat1

Metabolites:
Coenzyme A; DG(22:0/i-16:0/0:0); Dihydroxyacetone phosphate; Docosanoyl-CoA; Glycerol 3-phosphate; Hydrogen Ion; Isohexadecanoyl-CoA; Isotridecanoyl-CoA; LysoPA(22:0/0:0); NAD; NADH; PA(22:0/i-16:0); Phosphate; TG(22:0/i-16:0/i-13:0); Water